iTH366_modified_tewari (Nexia23/Plasmodium_abs_FBA): Carbohydrates MannoseFructoseMetabolism
Organism: an organism or community that the file does not name
8 reactions and 6 genes.

1. hexokinase (HEX1), EC 2.7.1.1, 2.7.1.2
   ATP + D-Glucose -> ADP + D-Glucose-6-phosphate + H  (cyto)
   Genes: PFF1155w

2. hexokinase (HEX7), EC 2.7.1.1, 2.7.1.4
   ATP + D-Fructose -> ADP + D-Fructose-6-phosphate + H  (cyto)
   Genes: PFF1155w

3. Mannose-6-phosphate isomerase (MAN6PI), EC 5.3.1.8
   D-Mannose-6-phosphate <-> D-Fructose-6-phosphate  (cyto)
   Genes: MAL8P1_156

4. hexokinase (HEX8)
   ATP + D-Mannose -> ADP + H + D-Mannose-6-phosphate  (cyto)
   Genes: PFF1155w

5. Phosphomannomutase (PMANM), EC 5.4.2.8
   D-Mannose-1-phosphate <-> D-Mannose-6-phosphate  (cyto)
   Genes: PF10_0169

6. mannose-1-phosphate guanylyltransferase (MAN1PT), EC 2.7.7.13
   GTP + H + D-Mannose-1-phosphate -> GDP-D-mannose + Diphosphate  (cyto)
   Genes: PF14_0774

7. GDP-mannose 4,6-dehydratase (GMAND), EC 4.2.1.47
   GDP-D-mannose -> GDP-4-dehydro-6-deoxy-D-mannose + H2O  (cyto)
   Genes: PF08_0077

8. GDP-L-fucose synthase (GFUCS), EC 1.1.1.271
   GDP-4-dehydro-6-deoxy-D-mannose + H + Nicotinamide-adenine-dinucleotide-phosphate-reduced -> GDP-L-fucose + Nicotinamide-adenine-dinucleotide-phosphate  (cyto)
   Genes: PF10_0137